One subsystem of Clostridium bolteae ATCC BAA-613 (cgj-tang/MAMBO_MCMC_run), a genome-scale metabolic model of Enterocloster bolteae: 6 reactions and 7 genes.
The model file names no subsystems; reactions are grouped by the subsystem or pathway that their identifiers have in BiGG, VMH, KEGG or MetaCyc, so a group may be only a fragment of its pathway.

- ATP + Cob(I)yrinate a,c diamide + proton => Adenosyl cobyrinate diamide + triphosphate(5-) in the cytosol. cob(I)yrinic acid a,c-diamide adenosyltransferase (EC 2.5.1.17), encoded by 0000000.0.peg.3636 [g259] or 0000000.0.peg.4509 [g260].
- S-Adenosyl-L-methionine + Precorrin 4 => S-Adenosyl-L-homocysteine + proton + Precorrin 5 in the cytosol. precorrin-4 C11-methyltransferase (EC 2.1.1.133), encoded by 0000000.0.peg.1334 [g290].
- S-Adenosyl-L-methionine + dihydrosirohydrochlorin => S-Adenosyl-L-homocysteine + proton + Precorrin 3 A in the cytosol. precorrin-2 C20-methyltransferase (EC 2.1.1.130), encoded by 0000000.0.peg.4302 [g289].
- proton + Nicotinamide adenine dinucleotide phosphate - reduced + Precorrin 6A => Nicotinamide adenine dinucleotide phosphate + Precorrin 6B in the cytosol. precorrin-6A reductase (EC 1.3.1.54), encoded by 0000000.0.peg.1333 [g293].
- 2 S-Adenosyl-L-methionine + Precorrin 6B => 2 S-Adenosyl-L-homocysteine + carbon dioxide + 2 proton + Precorrin 8 in the cytosol. precorrin-6Y C5,15-methyltransferase (decarboxylating) (EC 2.1.1.132), encoded by 0000000.0.peg.1332 [g292] or 0000000.0.peg.1332 [g292].
- 2 ATP + 2 L-glutamine + Water + Hydrogenobyrinate => 2 ADP + 2 L-glutamate(1-) + proton + Hydrogenobyrinate a,c diamide + Diphosphate in the cytosol. Hydrogenobyrinate  <=> Hydrogenobyrinate a,c diamide (EC 6.3.5.9, 6.3.5.11), encoded by 0000000.0.peg.1331 [g300].

Genes: 0000000.0.peg.3636, 0000000.0.peg.4509, 0000000.0.peg.1334, 0000000.0.peg.4302, 0000000.0.peg.1333, 0000000.0.peg.1332, 0000000.0.peg.1331

Subsystem: Porphyrin and chlorophyll metabolism